One subsystem of AGORA2 Acinetobacter baumannii AB0057, a genome-scale metabolic model of Acinetobacter baumannii AB0057, version 2.01: 12 reactions and 19 genes.

1. 2hh24dd hydratase
   2-Hydroxyhepta-2-4-dienedioate + H2O -> 2,4-Dihydroxyhept-2-enedioate  (cytosol)
   Genes: g.1744.peg.724

2. 3, 4-Dihydroxyphenylethyleneglycol:NAD+ Oxidoreductase, EC 1.1.1.1
   3,4-Dihydroxymandelaldehyde + H+ + NADH <-> 3,4-Dihydroxyphenylethyleneglycol + NAD+  (cytosol)
   Genes: g.1744.peg.2509 or g.1744.peg.3041 or g.1744.peg.1190 or g.1744.peg.1900

3. 5 carboxymethyl 2 hydroxymuconate delta isomerase, EC 5.3.3.10
   5-Carboxymethyl-2-hydroxymuconate <-> 5-Carboxy-2-oxohept-3-enedioate  (cytosol)
   Genes: g.1744.peg.1823

4. Arogenate dehydrogenase (NAD+), EC 1.3.1.43
   L-Arogenate + NAD+ <-> CO2 + NADH + L-tyrosine  (cytosol)
   Genes: 480119.5.2541_23_6.peg

5. Tyrosine Transaminase, EC 2.6.1.1, 2.6.1.5, 2.6.1.57, 2.6.1.9
   2-Oxoglutarate + L-tyrosine <-> 3-(4-hydroxyphenyl)pyruvate + L-glutamate  (cytosol)
   Genes: 480119.5.124_16.peg or 480119.5.1604_21.peg or 480119.5.2263_21.peg or 480119.5.242_21.peg or 480119.5.2562_21.peg or 480119.5.2847_21.peg or 480119.5.3677_21.peg or 480119.5.3745_21.peg or 480119.5.719_20.peg

6. 4-Hydroxyphenylpyruvate:Oxygen Oxidoreductase, EC 1.13.11.27
   3-(4-hydroxyphenyl)pyruvate + O2 -> CO2 + homogentisate  (cytosol)
   Genes: g.1744.peg.3660 or g.1744.peg.3660

7. indolepyruvate ferredoxin oxidoreductase (hydroxyphenylpyvurate), EC 1.2.7.8
   3-(4-hydroxyphenyl)pyruvate + CoA + Oxidized ferredoxin + H+ <-> CO2 + Reduced ferredoxin + 4-Hydroxyphenylacetyl-CoA  (cytosol)

8. phenylacetate-CoA ligase (hydroxyphenylacetate), EC 6.2.1.-
   4-hydroxyphenylacetate + ATP + CoA <-> AMP + 4-Hydroxyphenylacetyl-CoA + Diphosphate  (cytosol)

9. 2-oxo-hept-3-ene-1,7-dioate hydratase, EC 4.2.1.-
   2-Oxohept-3-ene-1,7-dioate + H2O -> 2,4-Dihydroxyhept-2-enedioate  (cytosol)
   Genes: g.1744.peg.724

10. prephenate dehydrogenase, EC 1.3.1.12
   NAD+ + Prephenate -> 3-(4-hydroxyphenyl)pyruvate + CO2 + NADH  (cytosol)
   Genes: 480119.5.2541_23_6.peg

11. PrephenateNADP+ oxidoreductase(decarboxylating), EC 1.3.1.13
   NADP+ + Prephenate -> 3-(4-hydroxyphenyl)pyruvate + CO2 + NADPH  (cytosol)
   Genes: g.1744.peg.1898

12. Tyramine:Oxygen Oxidoreductase (Deaminating) (Flavin-Containing) (Cytosol), EC 1.4.3.21, 1.4.3.4, 1.4.9.2, 1.4.99.4
   H2O + O2 + Tyramine -> (4-hydroxyphenyl)acetaldehyde + Hydrogen peroxide + Ammonium  (cytosol)
   Genes: g.1744.peg.1717

Subsystem: Tyrosine metabolism